Glycerophospholipid metabolism in Enterococcus faecium VRE 84
Subsystem of AGORA2 Enterococcus faecium VRE 84, a genome-scale metabolic model of Enterococcus faecium VRE 84, version 2.01. It holds 112 reactions and 21 genes.

reaction | equation | compartment | EC | gene rule | PMID
AIHPDCOATA: 14-methyl-hexa-decanoyl-ACP[acyl-carrier-protein] transferase | 14-methyl-hexa-decanoyl-ACP + CoA ⇌ acyl carrier protein + fa12coa,Anteiso-C17:0 CoA Anteisoheptadecanoyl-CoA | cytosol | 2.3.1.180 | SMG_RS19305 or SMG_RS05550 | -
2MBCOATA: 2-methylbutanoyl-CoA[acyl-carrier-protein] transferase | 2-methylbutanoyl-CoA(4-) + acyl carrier protein ⇌ 2-methylbutanoyl-ACP,2-methylbutyryl-ACP + CoA | cytosol | 2.3.1.180 | SMG_RS19305 or SMG_RS05550 | -
AIPDCOATA: 12-methyl-tetra-decanoyl-ACP[acyl-carrier-protein] transferase | 12-methyl-tetra-decanoyl-ACP + CoA ⇌ acyl carrier protein + fa4coa,Anteiso-C15:0 CoA Anteisopentadecanoyl-CoA | cytosol | 2.3.1.180 | SMG_RS05550 or SMG_RS19305 | -
IBCOATA: 2-methylpropionyl-CoA[acyl-carrier-protein] transferase | acyl carrier protein + isobutyryl-CoA(4-) ⇌ 2-methylpropionyl-ACP,isobutyryl-ACP + CoA | cytosol | 2.3.1.180 | SMG_RS05550 or SMG_RS19305 | -
IHDCOATA: 14-methyl-pentadecanoyl-ACP[acyl-carrier-protein] transferase | 14-methyl-pentadecanoyl-ACP + CoA ⇌ acyl carrier protein + fa6coa,Iso-C16:0 CoA Isohexadecanoyl-CoA | cytosol | 2.3.1.180 | SMG_RS05550 or SMG_RS19305 | -
IHPDCOATA: 15-methyl-hexa-decanoyl-ACP[acyl-carrier-protein] transferase | 15-methyl-hexa-decanoyl-ACP + CoA ⇌ acyl carrier protein + fa11coa, Iso-C17:0 CoA Isoheptadecanoyl-CoA | cytosol | 2.3.1.180 | SMG_RS05550 or SMG_RS19305 | -
IPDCOATA: 13-methyl-tetra-decanoyl-ACP[acyl-carrier-protein] transferase | 13-methyl-tetra-decanoyl-ACP + CoA ⇌ acyl carrier protein + fa3coa,Iso-C15:0 CoA Isopentadecanoyl-CoA | cytosol | 2.3.1.180 | SMG_RS19305 or SMG_RS05550 | -
ITDCOATA: 12-methyl-tridecanoyl-ACP[acyl-carrier-protein] transferase | 12-methyl-tridecanoyl-ACP + CoA ⇌ acyl carrier protein + fa1coa,Iso-C14:0 CoA Isotetradecanoyl-CoA | cytosol | 2.3.1.180 | SMG_RS05550 or SMG_RS19305 | -
IVCOATA: 3-methylbutanoyl-CoA[acyl-carrier-protein] transferase | acyl carrier protein + Isovaleryl-CoA ⇌ 3-methylbutanoyl-ACP,isovaleryl-ACP + CoA | cytosol | 2.3.1.180 | SMG_RS05550 or SMG_RS19305 | -
PMTCOATA: hexadecanoyl-ACP[acyl-carrier-protein] transferase | CoA + Palmitoyl-ACP (n-C16:0ACP) ⇌ acyl carrier protein + Palmitoyl-CoA (n-C16:0CoA) | cytosol | 2.3.1.180 | SMG_RS05550 or SMG_RS19305 | -
STCOATA: stearyl-ACP[acyl-carrier-protein] transferase | CoA + Octadecanoyl-ACP (n-C18:0ACP) ⇌ acyl carrier protein + Stearoyl-CoA (n-C18:0CoA) | cytosol | 2.3.1.180 | SMG_RS05550 or SMG_RS19305 | -
TDCOATA: tetradecanoyl-ACP[acyl-carrier-protein] transferase | CoA + Myristoyl-ACP (n-C14:0ACP) ⇌ acyl carrier protein + Tetradecanoyl-CoA (n-C14:0CoA) | cytosol | 2.3.1.180 | SMG_RS05550 or SMG_RS19305 | -
ACOAAGPAT140: myristoyl-1-acylglycerol-3-phosphate O-acyltransferase | 1-tetradecanoyl-sn-glycerol 3-phosphate + Tetradecanoyl-CoA (n-C14:0CoA) → CoA + 1,2-ditetradecanoyl-sn-glycerol 3-phosphate | cytosol | 2.3.1.51 | SMG_RS08780 | -
DASYN140: CDP-diacylglycerol synthetase (n-C14:0) | CTP + H+ + 1,2-ditetradecanoyl-sn-glycerol 3-phosphate → CDP-1,2-ditetradecanoylglycerol + Diphosphate | cytosol | 2.7.7.41 | SMG_RS13315 | -
PGSA140: Phosphatidylglycerol synthase (n-C14:0) | CDP-1,2-ditetradecanoylglycerol + Glycerol 3-phosphate → CMP + H+ + Phosphatidylglycerophosphate (ditetradecanoyl, n-C14:0) | cytosol | 2.7.8.5 | SMG_RS05735 or SMG_RS17950 | -
ACOAAGPAT180: stearoyl-1-acylglycerol-3-phosphate O-acyltransferase | 1-octadecanoyl-sn-glycerol 3-phosphate + Stearoyl-CoA (n-C18:0CoA) → CoA + 1,2-dioctadecanoyl-sn-glycerol 3-phosphate | cytosol | 2.3.1.51 | SMG_RS08780 | -
DASYN180: CDP-diacylglycerol synthetase (n-C18:0) | CTP + H+ + 1,2-dioctadecanoyl-sn-glycerol 3-phosphate → CDP-1,2-dioctadecanoylglycerol + Diphosphate | cytosol | 2.7.7.41 | SMG_RS13315 | -
PGSA180: Phosphatidylglycerol synthase (n-C18:0) | CDP-1,2-dioctadecanoylglycerol + Glycerol 3-phosphate → CMP + H+ + Phosphatidylglycerophosphate (dioctadecanoyl, n-C18:0) | cytosol | 2.7.8.5 | SMG_RS05735 or SMG_RS17950 | -
PGPP180: phosphatidylglycerol phosphate phosphatase (n-C18:0) | H2O + Phosphatidylglycerophosphate (dioctadecanoyl, n-C18:0) → Phosphatidylglycerol (dioctadecanoyl, n-C18:0) + phosphate | cytosol | 3.1.3.27 | - | -
CLPNS180: stearoyl-cardiolipin synthase | 2 Phosphatidylglycerol (dioctadecanoyl, n-C18:0) ⇌ cardiolipin (tetraoctadecanoyl, n-C18:0) + Glycerol | cytosol | 2.7.8.- | SMG_RS14745 or SMG_RS11800 | -
CLPNS140: myristoyl-cardiolipin synthase | 2 Phosphatidylglycerol (ditetradecanoyl, n-C14:0) ⇌ cardiolipin (tetratetradecanoyl, n-C14:0) + Glycerol | cytosol | 2.7.8.- | SMG_RS14745 or SMG_RS11800 | -
CLPNS160: palmitoyl-cardiolipin synthase | 2 Phosphatidylglycerol (dihexadecanoyl, n-C16:0) ⇌ cardiolipin (tetrahexadecanoyl, n-C16:0) + Glycerol | cytosol | 2.7.8.- | SMG_RS11800 or SMG_RS14745 | -
CLPNSAI15: anteisopentadecanoyl-cardiolipin synthase | 2 Phosphatidylglycerol (12-methyl-tetradecanoyl, anteiso-C15) ⇌ cardiolipin (12-methyl-tetradecanoyl, anteiso-C15) + Glycerol | cytosol | 2.7.8.- | SMG_RS14745 or SMG_RS11800 | -
CLPNSAI17: anteisoheptadecanoyl-cardiolipin synthase | 2 Phosphatidylglycerol (14-methyl-hexadecanoyl, anteiso-C17) ⇌ cardiolipin (14-methyl-hexadecanoyl, anteiso-C17) + Glycerol | cytosol | 2.7.8.- | SMG_RS11800 or SMG_RS14745 | -
CLPNSI14: isotetradecanoyl-cardiolipin synthase | 2 Phosphatidylglycerol (12-methyltridecanoyl, iso-C14) ⇌ cardiolipin (12-methyl-tridecanoyl, iso-C14) + Glycerol | cytosol | 2.7.8.- | SMG_RS11800 or SMG_RS14745 | -
CLPNSI15: isopentadecanoyl-cardiolipin synthase | 2 Phosphatidylglycerol (13-methyltetradecanoyl, iso-C15) ⇌ cardiolipin (13-methyl-tetradecanoyl, iso-C15) + Glycerol | cytosol | 2.7.8.- | SMG_RS14745 or SMG_RS11800 | -
CLPNSI16: isohexadecanoyl-cardiolipin synthase | 2 Phosphatidylglycerol (14-methylpentadecanoyl, iso-C16) ⇌ cardiolipin (14-methyl-pentadecanoyl, iso-C16) + Glycerol | cytosol | 2.7.8.- | SMG_RS11800 or SMG_RS14745 | -
CLPNSI17: isoheptadecanoyl-cardiolipin synthase | 2 Phosphatidylglycerol (15-methyl-hexadecanoyl, iso-C17) ⇌ cardiolipin (15-methyl-hexadecanoyl, iso-C17) + Glycerol | cytosol | 2.7.8.- | SMG_RS11800 or SMG_RS14745 | -
GLYCDx: Glycerol dehydrogenase | Glycerol + NAD+ → glycerone + H+ + NADH | cytosol | 1.1.1.6 | SMG_RS12300 or SMG_RS09545 or SMG_RS12295 | -
GLYK: Glycerol Kinase | ATP + Glycerol → ADP + Glycerol 3-phosphate + H+ | cytosol | 2.7.1.30 | SMG_RS05715 | -
G3PAT120: glycerol-3-phosphate acyltransferase (C12:0) | Dodecanoyl-ACP (n-C12:0ACP) + Glycerol 3-phosphate → 1-acyl-sn-glycerol 3-phosphate(2-) + acyl carrier protein | cytosol | 2.3.1.15 | SMG_RS04560 and SMG_RS11445 | -
AGPAT120: 1-tetradecanoyl-sn-glycerol 3-phosphate O-acyltransferase (n-C12:0) | 1-acyl-sn-glycerol 3-phosphate(2-) + Dodecanoyl-ACP (n-C12:0ACP) → acyl carrier protein + 1,2-didodecanoyl-sn-glycerol 3-phosphate | cytosol | 2.3.1.51 | SMG_RS08780 | -
DASYN120: CDP-diacylglycerol synthetase (n-C12:0) | CTP + H+ + 1,2-didodecanoyl-sn-glycerol 3-phosphate → CDP-1,2-didodecanoylglycerol + Diphosphate | cytosol | 2.7.7.41 | SMG_RS13315 | -
PGSA120: Phosphatidylglycerol synthase (n-C12:0) | CDP-1,2-didodecanoylglycerol + Glycerol 3-phosphate → CMP + H+ + Phosphatidylglycerophosphate (didodecanoyl, n-C12:0) | cytosol | 2.7.8.5 | SMG_RS05735 or SMG_RS17950 | -
G3PAT140: glycerol-3-phosphate acyltransferase (C14:0) | Glycerol 3-phosphate + Myristoyl-ACP (n-C14:0ACP) → 1-tetradecanoyl-sn-glycerol 3-phosphate + acyl carrier protein | cytosol | 2.3.1.15 | SMG_RS04560 and SMG_RS11445 | -
AGPAT140: 1-tetradecanoyl-sn-glycerol 3-phosphate O-acyltransferase (n-C14:0) | 1-tetradecanoyl-sn-glycerol 3-phosphate + Myristoyl-ACP (n-C14:0ACP) → acyl carrier protein + 1,2-ditetradecanoyl-sn-glycerol 3-phosphate | cytosol | 2.3.1.51 | SMG_RS08780 | -
G3PAT141: glycerol-3-phosphate acyltransferase (C14:1) | Glycerol 3-phosphate + cis-tetradec-7-enoyl-[acyl-carrier protein] (n-C14:1) → 1-tetradec-7-enoyl-sn-glycerol 3-phosphate + acyl carrier protein | cytosol | 2.3.1.15 | SMG_RS04560 and SMG_RS11445 | -
AGPAT141: 1-tetradec-7-enoyl-sn-glycerol 3-phosphate O-acyltransferase (n-C14:1) | 1-tetradec-7-enoyl-sn-glycerol 3-phosphate + cis-tetradec-7-enoyl-[acyl-carrier protein] (n-C14:1) → acyl carrier protein + 1,2-ditetradec-7-enoyl-sn-glycerol 3-phosphate | cytosol | 2.3.1.51 | SMG_RS08780 | -
DASYN141: CDP-diacylglycerol synthetase (n-C14:1) | CTP + H+ + 1,2-ditetradec-7-enoyl-sn-glycerol 3-phosphate → CDP-1,2-ditetradec-7-enoylglycerol + Diphosphate | cytosol | 2.7.7.41 | SMG_RS13315 | -
PGSA141: Phosphatidylglycerol synthase (n-C14:1) | CDP-1,2-ditetradec-7-enoylglycerol + Glycerol 3-phosphate → CMP + H+ + Phosphatidylglycerophosphate (ditetradec-7-enoyl, n-C14:1) | cytosol | 2.7.8.5 | SMG_RS17950 or SMG_RS05735 | -
G3PAT160: glycerol-3-phosphate acyltransferase (C16:0) | Glycerol 3-phosphate + Palmitoyl-ACP (n-C16:0ACP) → 1-hexadecanoyl-sn-glycerol 3-phosphate + acyl carrier protein | cytosol | 2.3.1.15 | SMG_RS04560 and SMG_RS11445 | -
ACOAAGPAT160: palmitoyl-1-acylglycerol-3-phosphate O-acyltransferase | 1-hexadecanoyl-sn-glycerol 3-phosphate + Palmitoyl-CoA (n-C16:0CoA) → CoA + 1,2-dihexadecanoyl-sn-glycerol 3-phosphate | cytosol | 2.3.1.51 | SMG_RS08780 | -
DASYN160: CDP-diacylglycerol synthetase (n-C16:0) | CTP + H+ + 1,2-dihexadecanoyl-sn-glycerol 3-phosphate → CDP-1,2-dihexadecanoylglycerol + Diphosphate | cytosol | 2.7.7.41 | SMG_RS13315 | -
PGSA160: Phosphatidylglycerol synthase (n-C16:0) | CDP-1,2-dihexadecanoylglycerol + Glycerol 3-phosphate → CMP + H+ + Phosphatidylglycerophosphate (dihexadecanoyl, n-C16:0) | cytosol | 2.7.8.5 | SMG_RS17950 or SMG_RS05735 | -
AGPAT160: 1-hexadecanoyl-sn-glycerol 3-phosphate O-acyltransferase (n-C16:0) | 1-hexadecanoyl-sn-glycerol 3-phosphate + Palmitoyl-ACP (n-C16:0ACP) → acyl carrier protein + 1,2-dihexadecanoyl-sn-glycerol 3-phosphate | cytosol | 2.3.1.51 | SMG_RS08780 | -
G3PAT161: glycerol-3-phosphate acyltransferase (C16:1) | Glycerol 3-phosphate + cis-hexadec-9-enoyl-[acyl-carrier protein] (n-C16:1) → 1-hexadec-9-enoyl-sn-glycerol 3-phosphate + acyl carrier protein | cytosol | 2.3.1.15 | SMG_RS04560 and SMG_RS11445 | -
AGPAT161: 1-hexadec-7-enoyl-sn-glycerol 3-phosphate O-acyltransferase (n-C16:1) | 1-hexadec-9-enoyl-sn-glycerol 3-phosphate + cis-hexadec-9-enoyl-[acyl-carrier protein] (n-C16:1) → acyl carrier protein + 1,2-dihexadec-9-enoyl-sn-glycerol 3-phosphate | cytosol | 2.3.1.51 | SMG_RS08780 | -
DASYN161: CDP-diacylglycerol synthetase (n-C16:1) | CTP + H+ + 1,2-dihexadec-9-enoyl-sn-glycerol 3-phosphate → CDP-1,2-dihexadec-9-enoylglycerol + Diphosphate | cytosol | 2.7.7.41 | SMG_RS13315 | -
PGSA161: Phosphatidylglycerol synthase (n-C16:1) | CDP-1,2-dihexadec-9-enoylglycerol + Glycerol 3-phosphate → CMP + H+ + Phosphatidylglycerophosphate (dihexadec-9-enoyl, n-C16:1) | cytosol | 2.7.8.5 | SMG_RS05735 or SMG_RS17950 | -
G3PAT180: glycerol-3-phosphate acyltransferase (C18:0) | Glycerol 3-phosphate + Octadecanoyl-ACP (n-C18:0ACP) → 1-octadecanoyl-sn-glycerol 3-phosphate + acyl carrier protein | cytosol | 2.3.1.15 | SMG_RS04560 and SMG_RS11445 | -
AGPAT180: 1-octadecanoyl-sn-glycerol 3-phosphate O-acyltransferase (n-C18:0) | 1-octadecanoyl-sn-glycerol 3-phosphate + Octadecanoyl-ACP (n-C18:0ACP) → acyl carrier protein + 1,2-dioctadecanoyl-sn-glycerol 3-phosphate | cytosol | 2.3.1.51 | SMG_RS08780 | -
G3PAT181: glycerol-3-phosphate acyltransferase (C18:1) | Glycerol 3-phosphate + cis-octadec-11-enoyl-[acyl-carrier protein] (n-C18:1) → 1-octadec-11-enoyl-sn-glycerol 3-phosphate + acyl carrier protein | cytosol | 2.3.1.15 | SMG_RS11445 and SMG_RS04560 | -
AGPAT181: 1-octadec-7-enoyl-sn-glycerol 3-phosphate O-acyltransferase (n-C18:1) | 1-octadec-11-enoyl-sn-glycerol 3-phosphate + cis-octadec-11-enoyl-[acyl-carrier protein] (n-C18:1) → acyl carrier protein + 1,2-dioctadec-11-enoyl-sn-glycerol 3-phosphate | cytosol | 2.3.1.51 | SMG_RS08780 | -
DASYN181: CDP-diacylglycerol synthetase (n-C18:1) | CTP + H+ + 1,2-dioctadec-11-enoyl-sn-glycerol 3-phosphate → CDP-1,2-dioctadec-11-enoylglycerol + Diphosphate | cytosol | 2.7.7.41 | SMG_RS13315 | -
PGSA181: Phosphatidylglycerol synthase (n-C18:1) | CDP-1,2-dioctadec-11-enoylglycerol + Glycerol 3-phosphate → CMP + H+ + Phosphatidylglycerophosphate (dioctadec-11-enoyl, n-C18:1) | cytosol | 2.7.8.5 | SMG_RS05735 or SMG_RS17950 | -
G3PATAI15: anteisopentadecanoyl-glycerol-3-phosphate O-acyltransferase | fa4coa,Anteiso-C15:0 CoA Anteisopentadecanoyl-CoA + Glycerol 3-phosphate + H+ → 1-anteisopentadecanoyl-sn-glycerol 3-phosphate (12-methyl-tetradecanoyl, anteiso-C15) + CoA | cytosol | 2.3.1.15 | SMG_RS11445 and SMG_RS04560 | -
ACOAAGPATAI15: anteisopentadecanoyl-1-acylglycerol-3-phosphate O-acyltransferase | 1-anteisopentadecanoyl-sn-glycerol 3-phosphate (12-methyl-tetradecanoyl, anteiso-C15) + fa4coa,Anteiso-C15:0 CoA Anteisopentadecanoyl-CoA → CoA + H+ + 1,2-dianteisopentadecanoyl-sn-glycerol 3-phosphate (12-methyl-tetradecanoyl, anteiso-C15) | cytosol | 2.3.1.51 | SMG_RS08780 | -
DASYNAI15: anteisopentadecanoyl-phosphatidate cytidylyltransferase | CTP + H+ + 1,2-dianteisopentadecanoyl-sn-glycerol 3-phosphate (12-methyl-tetradecanoyl, anteiso-C15) → CDP-1,2-dianteisopentadecanoylglycerol (12-methyl-tetradecanoyl, anteiso-C15) + Diphosphate | cytosol | 2.7.7.41 | SMG_RS13315 | -
PGSAAI15: anteisopentadecanoyl-CDPdiacylglycerolsn-glycerol-3-phosphate 3-phosphatidyltransferase | CDP-1,2-dianteisopentadecanoylglycerol (12-methyl-tetradecanoyl, anteiso-C15) + Glycerol 3-phosphate → CMP + H+ + Phosphatidylglycerophosphate (12-methyl-tetradecanoyl, anteiso-C15) | cytosol | 2.7.8.5 | SMG_RS17950 or SMG_RS05735 | -
G3PATAI17: anteisoheptadecanoyl-glycerol-3-phosphate O-acyltransferase | fa12coa,Anteiso-C17:0 CoA Anteisoheptadecanoyl-CoA + Glycerol 3-phosphate → 1-anteisoheptadecanoyl-sn-glycerol 3-phosphate (14-methyl-hexadecanoyl, anteiso-C17) + CoA | cytosol | 2.3.1.15 | SMG_RS11445 and SMG_RS04560 | -
ACOAAGPATAI17: anteisoheptadecanoyl-1-acylglycerol-3-phosphate O-acyltransferase | 1-anteisoheptadecanoyl-sn-glycerol 3-phosphate (14-methyl-hexadecanoyl, anteiso-C17) + fa12coa,Anteiso-C17:0 CoA Anteisoheptadecanoyl-CoA → CoA + 1,2-dianteisoheptadecanoyl-sn-glycerol 3-phosphate (14-methyl-hexadecanoyl, anteiso-C17) | cytosol | 2.3.1.51 | SMG_RS08780 | -
DASYNAI17: anteisoheptadecanoyl-phosphatidate cytidylyltransferase | CTP + H+ + 1,2-dianteisoheptadecanoyl-sn-glycerol 3-phosphate (14-methyl-hexadecanoyl, anteiso-C17) → CDP-1,2-dianteisoheptadecanoylglycerol (14-methyl-hexadecanoyl, anteiso-C17) + Diphosphate | cytosol | 2.7.7.41 | SMG_RS13315 | -
PGSAAI17: anteisoheptadecanoyl-CDPdiacylglycerolsn-glycerol-3-phosphate 3-phosphatidyltransferase | CDP-1,2-dianteisoheptadecanoylglycerol (14-methyl-hexadecanoyl, anteiso-C17) + Glycerol 3-phosphate → CMP + H+ + Phosphatidylglycerophosphate (14-methyl-hexadecanoyl, anteiso-C17) | cytosol | 2.7.8.5 | SMG_RS05735 or SMG_RS17950 | -
PGPPAI17: anteisoheptadecanoyl-Phosphatidylglycerophosphate phosphohydrolase | H2O + Phosphatidylglycerophosphate (14-methyl-hexadecanoyl, anteiso-C17) → Phosphatidylglycerol (14-methyl-hexadecanoyl, anteiso-C17) + phosphate | cytosol | 3.1.3.27 | - | -
PSSAAI17: anteisoheptadecanoyl-CDPdiacylglycerol-serine O-phosphatidyltransferase | CDP-1,2-dianteisoheptadecanoylglycerol (14-methyl-hexadecanoyl, anteiso-C17) + L-serine → CMP + H+ + Phosphatidylserine (14-methyl-hexadecanoyl, anteiso-C17) | cytosol | 2.7.8.8 | - | -
PSDAI17: anteisoheptadecanoyl-phosphatidylserine decarboxylase | H+ + Phosphatidylserine (14-methyl-hexadecanoyl, anteiso-C17) → CO2 + Phosphatidylethanolamine (14-methyl-hexadecanoyl, anteiso-C17) | cytosol | 4.1.1.65 | - | -
PAAI17P: anteisoheptadecanoyl-phosphatidic acid phosphatase | H2O + 1,2-dianteisoheptadecanoyl-sn-glycerol 3-phosphate (14-methyl-hexadecanoyl, anteiso-C17) → 1,2-Dianteisoheptadecanoyl-sn-glycerol + phosphate | cytosol | 3.1.3.4 | - | -
AIHDUDPMG: anteisoheptadecanoyl-UDP-glucosyltransferase (monoglucosyl) | 1,2-Dianteisoheptadecanoyl-sn-glycerol + UDPglucose ⇌ H+ + Monoglucosyl-1,2 dianteisoheptadecanoylglycerol + UDP | cytosol | - | - | -
AIHDUPDG: anteisoheptadecanoyl-UDP-glucosyltransferase (diglucosyl) | Monoglucosyl-1,2 dianteisoheptadecanoylglycerol + UDPglucose ⇌ Diglucosyl-1,2 dianteisoheptadecanoylglycerol + H+ + UDP | cytosol | - | - | -
IAHDGK: anteisoheptadecanoyl-Diacylglycerol kinase | 1,2-Dianteisoheptadecanoyl-sn-glycerol + ATP → ADP + H+ + 1,2-dianteisoheptadecanoyl-sn-glycerol 3-phosphate (14-methyl-hexadecanoyl, anteiso-C17) | cytosol | 2.7.1.107 | SMG_RS14530 | -
G3PATI14: isotetradecanoyl-glycerol-3-phosphate O-acyltransferase | Glycerol 3-phosphate + H+ + fa1coa,Iso-C14:0 CoA Isotetradecanoyl-CoA → 1-isotetradecanoyl-sn-glycerol 3-phosphate (12-methyl-tridecanoyl, iso-C14) + CoA | cytosol | 2.3.1.15 | SMG_RS04560 and SMG_RS11445 | -
ACOAAGPATI14: isotetradecanoyl-1-acylglycerol-3-phosphate O-acyltransferase | 1-isotetradecanoyl-sn-glycerol 3-phosphate (12-methyl-tridecanoyl, iso-C14) + fa1coa,Iso-C14:0 CoA Isotetradecanoyl-CoA → CoA + H+ + 1,2-diisotetradecanoyl-sn-glycerol 3-phosphate (12-methyl-tridecanoyl, iso-C14) | cytosol | 2.3.1.51 | SMG_RS08780 | -
DASYNI14: isotetradecanoyl-phosphatidate cytidylyltransferase | CTP + H+ + 1,2-diisotetradecanoyl-sn-glycerol 3-phosphate (12-methyl-tridecanoyl, iso-C14) → CDP-1,2-diisotetradecanoylglycerol (12-methyl-tridecanoyl, iso-C14) + Diphosphate | cytosol | 2.7.7.41 | SMG_RS13315 | -
PGSAI14: isotetradecanoyl-CDPdiacylglycerolsn-glycerol-3-phosphate 3-phosphatidyltransferase | CDP-1,2-diisotetradecanoylglycerol (12-methyl-tridecanoyl, iso-C14) + Glycerol 3-phosphate → CMP + H+ + Phosphatidylglycerophosphate (12-methyltridecanoyl, iso-C14) | cytosol | 2.7.8.5 | SMG_RS05735 or SMG_RS17950 | -
G3PATI15: isopentadecanoyl-glycerol-3-phosphate O-acyltransferase | Glycerol 3-phosphate + H+ + fa3coa,Iso-C15:0 CoA Isopentadecanoyl-CoA → 1-isopentadecanoyl-sn-glycerol 3-phosphate (13-methyl-tetradecanoyl, iso-C15) + CoA | cytosol | 2.3.1.15 | SMG_RS04560 and SMG_RS11445 | -
ACOAAGPATI15: isopentadecanoyl-1-acylglycerol-3-phosphate O-acyltransferase | 1-isopentadecanoyl-sn-glycerol 3-phosphate (13-methyl-tetradecanoyl, iso-C15) + fa3coa,Iso-C15:0 CoA Isopentadecanoyl-CoA → CoA + H+ + 1,2-diisopentadecanoyl-sn-glycerol 3-phosphate (13-methyl-tetradecanoyl, iso-C15) | cytosol | 2.3.1.51 | SMG_RS08780 | -
DASYNI15: isopentadecanoyl-phosphatidate cytidylyltransferase | CTP + H+ + 1,2-diisopentadecanoyl-sn-glycerol 3-phosphate (13-methyl-tetradecanoyl, iso-C15) → CDP-1,2-diisopentadecanoylglycerol (13-methyl-tetradecanoyl, iso-C15) + Diphosphate | cytosol | 2.7.7.41 | SMG_RS13315 | -
PGSAI15: isopentadecanoyl-CDPdiacylglycerolsn-glycerol-3-phosphate 3-phosphatidyltransferase | CDP-1,2-diisopentadecanoylglycerol (13-methyl-tetradecanoyl, iso-C15) + Glycerol 3-phosphate → CMP + H+ + Phosphatidylglycerophosphate (13-methyltetradecanoyl, iso-C15) | cytosol | 2.7.8.5 | SMG_RS17950 or SMG_RS05735 | -
G3PATI16: isohexadecanoyl-glycerol-3-phosphate O-acyltransferase | Glycerol 3-phosphate + H+ + fa6coa,Iso-C16:0 CoA Isohexadecanoyl-CoA → 1-isohexadecanoyl-sn-glycerol 3-phosphate (14-methyl-pentadecanoyl, iso-C16) + CoA | cytosol | 2.3.1.15 | SMG_RS11445 and SMG_RS04560 | -
ACOAAGPATI16: isohexadecanoyl-1-acylglycerol-3-phosphate O-acyltransferase | 1-isohexadecanoyl-sn-glycerol 3-phosphate (14-methyl-pentadecanoyl, iso-C16) + fa6coa,Iso-C16:0 CoA Isohexadecanoyl-CoA → CoA + H+ + 1,2-diisohexadecanoyl-sn-glycerol 3-phosphate (14-methyl-pentadecanoyl, iso-C16) | cytosol | 2.3.1.51 | SMG_RS08780 | -
DASYNI16: isohexadecanoyl-phosphatidate cytidylyltransferase | CTP + H+ + 1,2-diisohexadecanoyl-sn-glycerol 3-phosphate (14-methyl-pentadecanoyl, iso-C16) → CDP-1,2-diisohexadecanoylglycerol (14-methyl-pentadecanoyl, iso-C16) + Diphosphate | cytosol | 2.7.7.41 | SMG_RS13315 | -
PGSAI16: isohexadecanoyl-CDPdiacylglycerolsn-glycerol-3-phosphate 3-phosphatidyltransferase | CDP-1,2-diisohexadecanoylglycerol (14-methyl-pentadecanoyl, iso-C16) + Glycerol 3-phosphate → CMP + H+ + Phosphatidylglycerophosphate (14-methylpentadecanoyl, iso-C16) | cytosol | 2.7.8.5 | SMG_RS17950 or SMG_RS05735 | -
G3PATI17: isoheptadecanoyl-glycerol-3-phosphate O-acyltransferase | Glycerol 3-phosphate + fa11coa, Iso-C17:0 CoA Isoheptadecanoyl-CoA → 1-isoheptadecanoyl-sn-glycerol 3-phosphate (15-methyl-hexadecanoyl, iso-C17) + CoA | cytosol | 2.3.1.15 | SMG_RS11445 and SMG_RS04560 | -
ACOAAGPATI17: isoheptadecanoyl-1-acylglycerol-3-phosphate O-acyltransferase | 1-isoheptadecanoyl-sn-glycerol 3-phosphate (15-methyl-hexadecanoyl, iso-C17) + fa11coa, Iso-C17:0 CoA Isoheptadecanoyl-CoA → CoA + 1,2-diisoheptadecanoyl-sn-glycerol 3-phosphate (15-methyl-hexadecanoyl, iso-C17) | cytosol | 2.3.1.51 | SMG_RS08780 | -
DASYNI17: isoheptadecanoyl-phosphatidate cytidylyltransferase | CTP + H+ + 1,2-diisoheptadecanoyl-sn-glycerol 3-phosphate (15-methyl-hexadecanoyl, iso-C17) → CDP-1,2-diisoheptadecanoylglycerol (15-methyl-hexadecanoyl, iso-C17) + Diphosphate | cytosol | 2.7.7.41 | SMG_RS13315 | -
PGSAI17: isoheptadecanoyl-CDPdiacylglycerolsn-glycerol-3-phosphate 3-phosphatidyltransferase | CDP-1,2-diisoheptadecanoylglycerol (15-methyl-hexadecanoyl, iso-C17) + Glycerol 3-phosphate → CMP + H+ + Phosphatidylglycerophosphate (15-methyl-hexadecanoyl, iso-C17) | cytosol | 2.7.8.5 | SMG_RS05735 or SMG_RS17950 | -
PGPPI17: isoheptadecanoyl-Phosphatidylglycerophosphate phosphohydrolase | H2O + Phosphatidylglycerophosphate (15-methyl-hexadecanoyl, iso-C17) → Phosphatidylglycerol (15-methyl-hexadecanoyl, iso-C17) + phosphate | cytosol | 3.1.3.27 | - | -
PSSAI17: isoheptadecanoyl-CDPdiacylglycerol-serine O-phosphatidyltransferase | CDP-1,2-diisoheptadecanoylglycerol (15-methyl-hexadecanoyl, iso-C17) + L-serine → CMP + H+ + Phosphatidylserine (15-methyl-hexadecanoyl, iso-C17) | cytosol | 2.7.8.8 | - | -
PSDI17: isoheptadecanoyl-phosphatidylserine decarboxylase | H+ + Phosphatidylserine (15-methyl-hexadecanoyl, iso-C17) → CO2 + Phosphatidylethanolamine (15-methyl-hexadecanoyl, iso-C17) | cytosol | 4.1.1.65 | - | -
PAI17P: isoheptadecanoyl-phosphatidic acid phosphatase | H2O + 1,2-diisoheptadecanoyl-sn-glycerol 3-phosphate (15-methyl-hexadecanoyl, iso-C17) → 1,2-Diisoheptadecanoyl-sn-glycerol + phosphate | cytosol | 3.1.3.4 | - | -
IHDGK: isoheptadecanoyl-Diacylglycerol kinase | 1,2-Diisoheptadecanoyl-sn-glycerol + ATP → ADP + H+ + 1,2-diisoheptadecanoyl-sn-glycerol 3-phosphate (15-methyl-hexadecanoyl, iso-C17) | cytosol | 2.7.1.107 | SMG_RS14530 | -
G3PCT: glycerol-3-phosphate cytidylyltransferase | CTP + Glycerol 3-phosphate + H+ → CDPglycerol + Diphosphate | cytosol | 2.7.7.39 | - | -
G3PD1: Glycerol-3-Phosphate Dehydrogenase (NAD) | Glycerol 3-phosphate + NAD+ ⇌ Dihydroxyacetone phosphate + H+ + NADH | cytosol | 1.1.1.94 | SMG_RS09695 or SMG_RS14675 | -
G3PD2: glycerol-3-phosphate dehydrogenase (NADP) | Glycerol 3-phosphate + NADP+ → Dihydroxyacetone phosphate + H+ + NADPH | cytosol | 1.1.1.94 | SMG_RS14675 or SMG_RS09695 | -
G3PO: glycerol 3 phosphate oxidase | Glycerol 3-phosphate + O2 → Dihydroxyacetone phosphate + Hydrogen peroxide | cytosol | 1.1.3.21 | SMG_RS05720 | -
PSSA180: Phosphatidylserine syntase (n-C18:0) | CDP-1,2-dioctadecanoylglycerol + L-serine → CMP + H+ + phosphatidylserine (dioctadecanoyl, n-C18:0) | cytosol | 2.7.8.8 | - | -
PSD180: Phosphatidylserine decarboxylase (n-C18:0) | H+ + phosphatidylserine (dioctadecanoyl, n-C18:0) → CO2 + phosphatidylethanolamine (dioctadecanoyl, n-C18:0) | cytosol | 4.1.1.65 | - | -
APAT: apolipoprotein N acyl transferase | Acetyl-CoA + H2O + 2,3,4,5-Tetrahydrodipicolinate ⇌ N Acetyl L 2 amino 6 oxopimelate + CoA | cytosol | 2.3.1.- | 1157475.3.463.peg | -
DAGK120: diacylglycerol kinase (n-C12:0) | 1,2-Diacyl-sn-glycerol (didodecanoyl, n-C12:0) + ATP → ADP + H+ + 1,2-didodecanoyl-sn-glycerol 3-phosphate | cytosol | 2.7.1.107 | SMG_RS14530 | -
DAGK140: diacylglycerol kinase (n-C14:0) | 1,2-Diacyl-sn-glycerol (ditetradecanoyl, n-C14:0) + ATP → ADP + H+ + 1,2-ditetradecanoyl-sn-glycerol 3-phosphate | cytosol | 2.7.1.107 | SMG_RS14530 | -
DAGK141: diacylglycerol kinase (n-C14:1) | 1,2-Diacyl-sn-glycerol (ditetradec-7-enoyl, n-C14:1) + ATP → ADP + H+ + 1,2-ditetradec-7-enoyl-sn-glycerol 3-phosphate | cytosol | 2.7.1.107 | SMG_RS14530 | -
DAGK160: diacylglycerol kinase (n-C16:0) | 1,2-Diacyl-sn-glycerol (dihexadecanoyl, n-C16:0) + ATP → ADP + H+ + 1,2-dihexadecanoyl-sn-glycerol 3-phosphate | cytosol | 2.7.1.107 | SMG_RS14530 | -
DAGK161: diacylglycerol kinase (n-C16:1) | 1,2-Diacyl-sn-glycerol (dihexadec-9-enoyl, n-C16:1) + ATP → ADP + H+ + 1,2-dihexadec-9-enoyl-sn-glycerol 3-phosphate | cytosol | 2.7.1.107 | SMG_RS14530 | -
DAGK180: diacylglycerol kinase (n-C18:0) | 1,2-Diacyl-sn-glycerol (dioctadecanoyl, n-C18:0) + ATP → ADP + H+ + 1,2-dioctadecanoyl-sn-glycerol 3-phosphate | cytosol | 2.7.1.107 | SMG_RS14530 | -
DAGK181: diacylglycerol kinase (n-C18:1) | 1,2-Diacyl-sn-glycerol (dioctadec-11-enoyl, n-C18:1) + ATP → ADP + H+ + 1,2-dioctadec-11-enoyl-sn-glycerol 3-phosphate | cytosol | 2.7.1.107 | SMG_RS14530 | -
GPDDA1: Glycerophosphodiester Phosphodiesterase (Glycerophosphocholine) | sn-Glycero-3-phosphocholine + H2O → Choline + Glycerol 3-phosphate + H+ | cytosol | 3.1.4.2, 3.1.4.46 | SMG_RS15460 or SMG_RS13795 | -
GPDDA2: Glycerophosphodiester phosphodiesterase (Glycerophosphoethanolamine) | sn-Glycero-3-phosphoethanolamine + H2O → Ethanolamine + Glycerol 3-phosphate + H+ | cytosol | 3.1.4.46 | SMG_RS13795 or SMG_RS15460 | -
GPDDA4: Glycerophosphodiester phosphodiesterase (Glycerophosphoglycerol) | Glycerophosphoglycerol + H2O → Glycerol 3-phosphate + Glycerol + H+ | cytosol | 3.1.4.46 | SMG_RS15460 or SMG_RS13795 | -
IAPDGK: anteisopentadecanoyl-Diacylglycerol kinase | 1,2-Dianteisopentadecanoyl-sn-glycerol + ATP → ADP + H+ + 1,2-dianteisopentadecanoyl-sn-glycerol 3-phosphate (12-methyl-tetradecanoyl, anteiso-C15) | cytosol | 2.7.1.107 | SMG_RS14530 | -
IHXDGK: isohexadecanoyl-Diacylglycerol kinase | 1,2-Diisohexadecanoyl-sn-glycerol + ATP → ADP + H+ + 1,2-diisohexadecanoyl-sn-glycerol 3-phosphate (14-methyl-pentadecanoyl, iso-C16) | cytosol | 2.7.1.107 | SMG_RS14530 | -
IPDGK: isopentadecanoyl-Diacylglycerol kinase | 1,2-Diisopentadecanoyl-sn-glycerol + ATP → ADP + H+ + 1,2-diisopentadecanoyl-sn-glycerol 3-phosphate (13-methyl-tetradecanoyl, iso-C15) | cytosol | 2.7.1.107 | SMG_RS14530 | -
ITDGK: isotetradecanoyl-Diacylglycerol kinase | 1,2-Diisotetradecanoyl-sn-glycerol + ATP → ADP + H+ + 1,2-diisotetradecanoyl-sn-glycerol 3-phosphate (12-methyl-tridecanoyl, iso-C14) | cytosol | 2.7.1.107 | SMG_RS14530 | -

Genes: SMG_RS19305, SMG_RS05550, SMG_RS08780, 1157475.3.463.peg, SMG_RS14745, SMG_RS11800, SMG_RS14530, SMG_RS13315, SMG_RS04560, SMG_RS11445, SMG_RS09695, SMG_RS14675, SMG_RS05720, SMG_RS12300, SMG_RS09545, SMG_RS12295, SMG_RS05715, SMG_RS15460, SMG_RS13795, SMG_RS05735, SMG_RS17950